AGORA2 Escherichia coli KTE176: Benzoate degradation
Organism: Escherichia coli KTE176
3 reactions and 2 genes.

- CoA + 3-Oxoadipyl-CoA -> Acetyl-CoA + Succinyl-CoA in the cytosol. 3-oxoadipyl-CoA thiolase (EC 2.3.1.174), no gene assigned.
- cis-1,2-dihydroxycyclohexa-3,5-diene-1-carboxylate + NAD+ -> Catechol + CO2 + H+ + NADH in the cytosol. 1,2-dihydrodihydroxybenzoate dehydrogenase (EC 1.3.1.25), encoded by WP_000347625.1.
- Benzoylformate + H+ <-> Benzaldehyde + CO2 in the cytosol. benzoylformate carboxy-lyase, encoded by WKS_RS0124115.